filtered-Reactions.tbl (DriesClose/Validation-PaRMMoSaHN): 9-cis, 11-trans-octadecadienoyl-CoA degradation (isomerase-dependent, yeast)
Organism: an organism or community that the file does not name
24 reactions and 2 genes.

reaction | equation | compartment | EC | gene rule | PMID
Succinyl-CoA:acetyl-CoA C-acyltransferase | CoA + 3-Oxoadipyl-CoA => Acetyl-CoA + Succinyl-CoA | cytosol | 2.3.1.9, 2.3.1.16 | OCPOBL_18985 | -
acetyl-CoA:propanoyl-CoA 2-C-acetyltransferase | Acetyl-CoA + Propionyl-CoA <=> CoA + 2-Methylacetoacetyl-CoA | cytosol | 2.3.1.9, 2.3.1.16 | OCPOBL_18985 | -
butanoyl-CoA:acetyl-CoA C-butanoyltransferase | Acetyl-CoA + Butyryl-CoA <=> CoA + 3-Oxohexanoyl-CoA | cytosol | 2.3.1.9, 2.3.1.16 | OCPOBL_18985 | -
Octanoyl-CoA:acetyl-CoA C-acyltransferase | Acetyl-CoA + Octanoyl-CoA <=> CoA + 3-Oxodecanoyl-CoA | cytosol | 2.3.1.9, 2.3.1.16 | OCPOBL_18985 | -
myristoyl-CoA:acetylCoA C-myristoyltransferase | Acetyl-CoA + Myristoyl-CoA <=> CoA + 3-Oxopalmitoyl-CoA | cytosol | 2.3.1.9, 2.3.1.16 | OCPOBL_18985 | -
Decanoyl-CoA:acetyl-CoA C-acyltransferase | Acetyl-CoA + Decanoyl-CoA <=> CoA + 3-Oxododecanoyl-CoA | cytosol | 2.3.1.9, 2.3.1.16 | OCPOBL_18985 | -
Hexanoyl-CoA:acetyl-CoA C-acyltransferase | Acetyl-CoA + Hexanoyl-CoA <=> CoA + 3-Oxooctanoyl-CoA | cytosol | 2.3.1.9, 2.3.1.16 | OCPOBL_18985 | -
rxn03796 | CoA + Benzoyl acetyl-CoA <=> H+ + Acetyl-CoA + Benzoyl-CoA | cytosol | 2.3.1.9, 2.3.1.16 | OCPOBL_18985 | -
Acyl-CoA:acetyl-CoA C-acyltransferase | Acetyl-CoA + Acyl-CoA <=> CoA + 3-Oxoacyl-CoA | cytosol | 2.3.1.9, 2.3.1.16 | OCPOBL_18985 | -
Lauroyl-CoA:acetyl-CoA C-acyltransferase | Acetyl-CoA + Lauroyl-CoA <=> CoA + 3-Oxotetradecanoyl-CoA | cytosol | 2.3.1.9, 2.3.1.16 | OCPOBL_18985 | -
rxn07681 | Acetyl-CoA + OPC6-CoA <=> CoA + 3-Oxo-OPC8-CoA | cytosol | 2.3.1.9, 2.3.1.16 | OCPOBL_18985 | -
rxn07685 | Acetyl-CoA + OPC4-CoA <=> CoA + 3-Oxo-OPC6-CoA | cytosol | 2.3.1.9, 2.3.1.16 | OCPOBL_18985 | -
rxn07689 | Acetyl-CoA + (+)-7-Isojasmonic acid CoA <=> CoA + 3-Oxo-OPC4-CoA | cytosol | 2.3.1.9, 2.3.1.16 | OCPOBL_18985 | -
rxn07727 | Acetyl-CoA + (4Z,7Z,10Z,13Z,16Z,19Z)-Docosahexaenoyl-CoA <=> CoA + (6Z,9Z,12Z,15Z,18Z,21Z)-3-Oxotetracosahexa-6,9,12,15,18,21-enoyl-CoA | cytosol | 2.3.1.9, 2.3.1.16 | OCPOBL_18985 | -
rxn07743 | Acetyl-CoA + (4Z,7Z,10Z,13Z,16Z)-Docosapentaenoyl-CoA <=> CoA + (6Z,9Z,12Z,15Z,18Z)-3-Oxotetracosapenta-6,9,12,15,18-enoyl-CoA | cytosol | 2.3.1.9, 2.3.1.16 | OCPOBL_18985 | -
7-methyl-3-oxo-6-octenoyl-CoA:acetyl-CoA C-acyltransferase | CoA + 7-Methyl-3-oxo-6-octenoyl-CoA <=> Acetyl-CoA + 5-Methylhex-4-enoyl-CoA | cytosol | 2.3.1.9, 2.3.1.16 | OCPOBL_18985 | -
3-methylcrotonyl-CoA:acetyl-CoA C-acyltransferase | CoA + 5-Methyl-3-oxo-4-hexenoyl-CoA <=> H+ + Acetyl-CoA + Dimethylacryloyl-CoA | cytosol | 2.3.1.9, 2.3.1.16 | OCPOBL_18985 | -
acetyl-CoA C-acyltransferase, putative / 3-ketoacyl-CoA thiolase, putative | CoA + 3alpha,7alpha-Dihydroxy-5beta-24-oxocholestanoyl-CoA => Propionyl-CoA + Chenodeoxyglycocholoyl-CoA | cytosol | 2.3.1.9, 2.3.1.16 | OCPOBL_18985 | -
3-ketoacyl-CoA thiolase | CoA + 3-Oxostearoyl-CoA => H+ + Acetyl-CoA + Palmitoyl-CoA | cytosol | 2.3.1.9, 2.3.1.16 | OCPOBL_18985 | -
acyl-CoA oxidase (hexadecanoyl-CoA), peroxisomal | O2 + Palmitoyl-CoA => H2O2 + (2E)-Hexadecenoyl-CoA | cytosol | 1.3.3.6 | OCPOBL_03355 | -
acyl-CoA oxidase (octadecanoyl-CoA), peroxisomal | H+ + O2 + strcoa => H2O2 + (2E)-Octadecenoyl-CoA | cytosol | 1.3.3.6 | OCPOBL_03355 | -
acyl-CoA oxidase | O2 + Myristoyl-CoA => H2O2 + (2E)-Tetradecenoyl-CoA | cytosol | 1.3.3.6 | OCPOBL_03355 | -
acyl-CoA oxidase (dodecanoyl-CoA), peroxisomal | O2 + Lauroyl-CoA => H2O2 + (2E)-Dodecenoyl-CoA | cytosol | 1.3.3.6 | OCPOBL_03355 | -
acyl-CoA oxidase (decanoyl-CoA), peroxisomal | O2 + Decanoyl-CoA => H2O2 + (2E)-Decenoyl-CoA | cytosol | 1.3.3.6 | OCPOBL_03355 | -